Membrane Lipid Metabolism in Veillonella magna DSM 19857
Subsystem of EMBL GEMs Veillonella magna DSM 19857, a genome-scale metabolic model of Veillonella magna DSM 19857. It holds 38 reactions and 6 genes.
The model file names no subsystems; reactions are grouped by the subsystem or pathway that their identifiers have in BiGG, VMH, KEGG or MetaCyc, so a group may be only a fragment of its pathway.

- 3-Oxododecanoyl-CoA + CoA => Acetyl-CoA + Decanoyl-CoA (n-C10:0CoA) in the cytosol. Acetyl-CoA C-acyltransferase (decanoyl-CoA) (r) (EC 2.3.1.9), encoded by WP_038155354.1.
- 2 Acetyl-CoA <=> Acetoacetyl-CoA + CoA in the cytosol. Acetyl-CoA C-acetyltransferase (EC 2.3.1.9), encoded by WP_038155354.1.
- Acetoacetyl-CoA + H+ + NADH <=> (S)-3-Hydroxybutanoyl-CoA + NAD+ in the cytosol. 3-hydroxyacyl-CoA dehydrogenase (acetoacetyl-CoA) (EC 1.1.1.35), no gene assigned.
- (S)-3-Hydroxybutanoyl-CoA <=> Crotonoyl-CoA + H2O in the cytosol. 3-hydroxyacyl-CoA dehydratase (3-hydroxybutanoyl-CoA) (EC 4.2.1.55), encoded by WP_028254860.1.
- Butanoyl-CoA + FAD <=> Crotonoyl-CoA + FADH2 in the cytosol. Acyl-CoA dehydrogenase (butanoyl-CoA) (EC 1.3.99.3), no gene assigned.
- Acetoacetyl-CoA + CoA => 2 Acetyl-CoA in the cytosol. 3-ketoacyl-CoA thiolase (EC 2.3.1.9), no gene assigned.
- Acetyl-CoA + Butanoyl-CoA <=> 3-Oxohexanoyl-CoA + CoA in the cytosol. Acetyl-CoA C-acyltransferase (butanoyl-CoA) (r) (EC 2.3.1.9), encoded by WP_038155354.1.
- 3-Oxohexanoyl-CoA + H+ + NADH <=> (S)-3-Hydroxyhexanoyl-CoA + NAD+ in the cytosol. 3-hydroxyacyl-CoA dehydrogenase (3-oxohexanoyl-CoA) (EC 1.1.1.35), no gene assigned.
- (S)-3-Hydroxyhexanoyl-CoA <=> H2O + Trans-Hex-2-enoyl-CoA in the cytosol. 3-hydroxyacyl-CoA dehydratase (3-hydroxyhexanoyl-CoA) (EC 4.2.1.74), encoded by WP_028254860.1.
- FAD + Hexanoyl-CoA (n-C6:0CoA) <=> FADH2 + Trans-Hex-2-enoyl-CoA in the cytosol. Acyl-CoA dehydrogenase (hexanoyl-CoA) (EC 1.3.99.3), no gene assigned.
- Acetyl-CoA + Hexanoyl-CoA (n-C6:0CoA) <=> 3-Oxooctanoyl-CoA + CoA in the cytosol. Acetyl-CoA C-acyltransferase (hexanoyl-CoA) (r) (EC 2.3.1.9), encoded by WP_038155354.1.
- 3-Oxooctanoyl-CoA + H+ + NADH <=> (S)-3-Hydroxyoctanoyl-CoA + NAD+ in the cytosol. 3-hydroxyacyl-CoA dehydrogenase (3-oxooctanoyl-CoA) (EC 1.1.1.35), no gene assigned.
- (S)-3-Hydroxyoctanoyl-CoA <=> H2O + Trans-Oct-2-enoyl-CoA in the cytosol. 3-hydroxyacyl-CoA dehydratase (3-hydroxyoctanoyl-CoA) (EC 4.2.1.74), encoded by WP_028254860.1.
- FAD + Octanoyl-CoA (n-C8:0CoA) <=> FADH2 + Trans-Oct-2-enoyl-CoA in the cytosol. Acyl-CoA dehydrogenase (octanoyl-CoA) (EC 1.3.99.3), no gene assigned.
- Acetyl-CoA + Octanoyl-CoA (n-C8:0CoA) <=> 3-Oxodecanoyl-CoA + CoA in the cytosol. Acetyl-CoA C-acyltransferase (octanoyl-CoA) (r) (EC 2.3.1.9), encoded by WP_038155354.1.
- 3-Oxodecanoyl-CoA + H+ + NADH <=> (S)-3-Hydroxydecanoyl-CoA + NAD+ in the cytosol. 3-hydroxyacyl-CoA dehydrogenase (3-oxodecanoyl-CoA) (EC 1.1.1.35), no gene assigned.
- (S)-3-Hydroxydecanoyl-CoA <=> Trans-Dec-2-enoyl-CoA + H2O in the cytosol. 3-hydroxyacyl-CoA dehydratase (3-hydroxydecanoyl-CoA) (EC 4.2.1.74), encoded by WP_028254860.1.
- Decanoyl-CoA (n-C10:0CoA) + FAD <=> Trans-Dec-2-enoyl-CoA + FADH2 in the cytosol. Acyl-CoA dehydrogenase (decanoyl-CoA) (EC 1.3.99.3), no gene assigned.
- Acetyl-CoA + Dodecanoyl-CoA (n-C12:0CoA) <=> 3-Oxotetradecanoyl-CoA + CoA in the cytosol. Acetyl-CoA C-acyltransferase (dodecanoyl-CoA) (r) (EC 2.3.1.9), encoded by WP_038155354.1.
- 3-Oxotetradecanoyl-CoA + H+ + NADH <=> (S)-3-Hydroxytetradecanoyl-CoA + NAD+ in the cytosol. 3-hydroxyacyl-CoA dehydrogenase (3-oxotetradecanoyl-CoA) (EC 1.1.1.35), no gene assigned.
- (S)-3-Hydroxytetradecanoyl-CoA <=> H2O + Trans-Tetradec-2-enoyl-CoA in the cytosol. 3-hydroxyacyl-CoA dehydratase (3-hydroxytetradecanoyl-CoA) (EC 4.2.1.74), encoded by WP_028254860.1.
- Tetradecenoyl-CoA (n-C14:1CoA) <=> Trans-Tetradec-2-enoyl-CoA in the cytosol. 3-cis-2-trans-enoyl-CoA isomerase (EC 5.3.3.8), encoded by WP_028254860.1.
- Acetyl-CoA + Tetradecanoyl-CoA (n-C14:0CoA) <=> 3-Oxohexadecanoyl-CoA + CoA in the cytosol. Acetyl-CoA C-acyltransferase (tetradecanoyl-CoA) (r) (EC 2.3.1.9), encoded by WP_038155354.1.
- 3-Oxooctadecanoyl-CoA + CoA <=> Acetyl-CoA + Palmitoyl-CoA (n-C16:0CoA) in the cytosol. Acetyl-CoA acyltransferase (hexadecanoyl-CoA), (r), encoded by WP_038155354.1.
- Acetyl-CoA + ATP + Bicarbonate => ADP + H+ + Malonyl-CoA + Phosphate in the cytosol. Acetyl-CoA carboxylase (EC 6.4.1.2), no gene assigned.
- Acyl carrier protein + Malonyl-CoA <=> CoA + Malonyl-[acyl-carrier protein] in the cytosol. Malonyl-CoA-ACP transacylase (EC 2.3.1.86), encoded by fabD [WP_028255730_1] or (fabD [WP_028255730_1] and Q5873_RS05520 [WP_028255732_1]).
- Acetyl-ACP + H+ + Malonyl-[acyl-carrier protein] => Acyl carrier protein + Acetoacetyl-ACP + CO2 in the cytosol. Beta-ketoacyl-ACP synthase (EC 2.3.1.86), encoded by WP_028255728.1 or fabF [WP_028255734_1].
- Acyl carrier protein + Acetyl-CoA <=> Acetyl-ACP + CoA in the cytosol. Acetyl-CoA ACP transacylase (EC 2.3.1.86), encoded by WP_028255728.1 or fabF [WP_028255734_1] or (WP_028255728.1 and Q5873_RS05520 [WP_028255732_1]).
- Acetyl-CoA + H+ + Malonyl-[acyl-carrier protein] => Acetoacetyl-ACP + CO2 + CoA in the cytosol. Beta-ketoacyl-ACP synthase (2) (EC 2.3.1.180), encoded by WP_028255728.1 or fabF [WP_028255734_1].
- H+ + Malonyl-[acyl-carrier protein] => Acetyl-ACP + CO2 in the cytosol. Malonyl-ACP decarboxylase (EC 4.1.1.87), encoded by WP_028255728.1 or fabF [WP_028255734_1].
- FAD + Palmitoyl-CoA (n-C16:0CoA) <=> FADH2 + Trans-Hexadec-2-enoyl-CoA in the cytosol. Acyl-CoA dehydrogenase (hexadecanoyl-CoA) (EC 1.3.99.3), no gene assigned.
- Hexadecenoyl-CoA (n-C16:1CoA) <=> Trans-Hexadec-2-enoyl-CoA in the cytosol. 3-cis-2-trans-enoyl-CoA isomerase (EC 5.3.3.8), encoded by WP_028254860.1.
- Dodecanoyl-CoA (n-C12:0CoA) + FAD => Trans-Dodec-2-enoyl-CoA + FADH2 in the cytosol. Acyl-CoA dehydrogenase (dodecanoyl-CoA) (EC 1.3.99.3), no gene assigned.
- (S)-3-Hydroxydodecanoyl-CoA <=> Trans-Dodec-2-enoyl-CoA + H2O in the cytosol. 3-hydroxyacyl-CoA dehydratase (3-hydroxydodecanoyl-CoA) (EC 4.2.1.74), encoded by WP_028254860.1.
- Octadecenoyl-CoA (n-C18:1CoA) <=> Trans-Octadec-2-enoyl-CoA in the cytosol. 3-cis-2-trans-enoyl-CoA isomerase (EC 5.3.3.8), encoded by WP_028254860.1.
- (S)-3-Hydroxyoctadecanoyl-CoA <=> H2O + Trans-Octadec-2-enoyl-CoA in the cytosol. 3-hydroxyacyl-CoA dehydratase (3-hydroxyoctadecanoyl-CoA) (EC 4.2.1.134), encoded by WP_028254860.1.
- 3-Oxododecanoyl-CoA + H+ + NADH <=> (S)-3-Hydroxydodecanoyl-CoA + NAD+ in the cytosol. 3-hydroxyacyl-CoA dehydrogenase (3-oxododecanoyl-CoA) (EC 1.1.1.35), no gene assigned.
- 3-Oxooctadecanoyl-CoA + H+ + NADH <=> (S)-3-Hydroxyoctadecanoyl-CoA + NAD+ in the cytosol. 3-hydroxyacyl-CoA dehydrogenase (3-oxooctadecanoyl-CoA), peroxisomal (EC 1.1.1.35), no gene assigned.